Murein Biosynthesis in an organism or community that the file does not name
Subsystem of SRR9220383.asm1 (Gibbons-Lab/2021_microbiome_course_data), a genome-scale metabolic model of an organism or community that the file does not name. It holds 11 reactions and 4 genes.
The model file names no subsystems; reactions are grouped by the subsystem or pathway that their identifiers have in BiGG, VMH, KEGG or MetaCyc, so a group may be only a fragment of its pathway.

1. N-Acetylneuraminate pyruvate-lyase (ACNPLYS), EC 2.5.1.56
   N-Acetyl-D-mannosamine + H2O + Phosphoenolpyruvate <=> N-Acetylneuraminate + Phosphate  (cytosol)

2. Murein polymerizing transglycosylase (MPTG)
   2 Undecaprenyl-diphospho-N-acetylmuramoyl-(N-acetylglucosamine)-L-ala-D-glu-meso-2,6-diaminopimeloyl-D-ala-D-ala [cytosol] => 2 H+ [cytosol] + Two linked disacharide pentapeptide murein units (uncrosslinked, middle of chain) [periplasm] + 2 Undecaprenyl diphosphate [cytosol]
   Genes: k141_14_80 or k141_21_138 or k141_21_3 or k141_4_39 or (k141_14_80 and k141_21_3) or (k141_14_80 and k141_4_39)

3. Murein crosslinking transpeptidase 1A:(A2pm->D-ala) (periplasm) (MCTP1App)
   Two linked disacharide pentapeptide murein units (uncrosslinked, middle of chain) => D-Alanine + Two disacharide linked murein units, pentapeptide crosslinked tetrapeptide (A2pm->D-ala) (middle of chain)  (periplasm)
   Genes: k141_21_138 or k141_21_3 or k141_4_39

4. Murein L,D-carboxypeptidase (murein5px4p) (periplasm) (MLDCP1App), EC 3.4.17.13
   H2O + Two disacharide linked murein units, pentapeptide crosslinked tetrapeptide (A2pm->D-ala) (middle of chain) => D-Alanyl-D-alanine + Two disacharide linked murein units, tripeptide crosslinked tetrapeptide (A2pm->D-ala) (middle of chain)  (periplasm)

5. Murein crosslinking transpeptidase 1B:(A2pm->A2pm) (periplasm) (MCTP1Bpp)
   Two linked disacharide pentapeptide murein units (uncrosslinked, middle of chain) => D-Alanyl-D-alanine + Two disacharide linked murein units, pentapeptide corsslinked tripeptide (A2pm->A2pm) (middle of chain)  (periplasm)
   Genes: k141_21_138 or k141_21_3 or k141_4_39

6. Murein L,D-carboxypeptidase (murein5px3p) (periplasm) (MLDCP3App), EC 3.4.17.13
   H2O + Two disacharide linked murein units, pentapeptide corsslinked tripeptide (A2pm->A2pm) (middle of chain) => D-Alanyl-D-alanine + Two disacharide linked murein units, tripeptide crosslinked tripeptide (A2pm->A2pm) (middle of chain)  (periplasm)

7. Murein D,D-carboxypeptidase (murein5p5p) (periplasm) (MDDCP3pp), EC 3.4.16.4
   H2O + Two linked disacharide pentapeptide murein units (uncrosslinked, middle of chain) => D-Alanine + Two linked disacharide pentapeptide and tetrapeptide murein units (uncrosslinked, middle of chain)  (periplasm)

8. Murein D,D-carboxypeptidase (murein5p4p) (periplasm) (MDDCP4pp), EC 3.4.16.4
   H2O + Two linked disacharide pentapeptide and tetrapeptide murein units (uncrosslinked, middle of chain) => D-Alanine + Two linked disacharide tetrapeptide murein units (uncrosslinked, middle of chain)  (periplasm)

9. Murein L,D-carboxypeptidase (murein5p5p) (periplasm) (MLDCP2App), EC 3.4.17.13
   H2O + Two linked disacharide pentapeptide murein units (uncrosslinked, middle of chain) => D-Alanyl-D-alanine + Two linked disacharide pentapeptide and tripeptide murein units (uncrosslinked, middle of chain)  (periplasm)

10. Murein D,D-carboxypeptidase (murein5p3p) (periplasm) (MDDCP5pp), EC 3.4.16.4
   H2O + Two linked disacharide pentapeptide and tripeptide murein units (uncrosslinked, middle of chain) => D-Alanine + Two linked disacharide tetrapeptide and tripeptide murein units (uncrosslinked, middle of chain)  (periplasm)

11. Murein L,D-carboxypeptidase (murein4p3p) (periplasm) (MLDCP2Bpp), EC 3.4.17.13
   H2O + Two linked disacharide tetrapeptide and tripeptide murein units (uncrosslinked, middle of chain) => D-Alanine + Two linked disacharide tripeptide murein units (uncrosslinked, middle of chain)  (periplasm)